A KEGG organism pathway
Organism: Thalassospira indica (Prokaryotes > Bacteria > Alphaproteobacteria > Thalassospira)
Derived from the reference map by orthology, which does not show that the pathway is active here.
Only part of this genome's gene assignments is listed here. (part 2 of 2)

Reaction sequence 13:
9. FMN => FAD. ATP + FMN <=> Diphosphate + FAD (R00161, EC 2.7.7.2). Catalysed by riboflavin kinase / FMN adenylyltransferase: DY252_04830.

Reaction sequence 14 (genes listed for only part of it):
1. Malonyl-[acyl-carrier protein] => Malonyl-[acp] methyl ester. Reaction R09543.
2. Malonyl-[acp] methyl ester => 3-Ketoglutaryl-[acp] methyl ester. Malonyl-[acp] methyl ester + Malonyl-[acyl-carrier protein] <=> 3-Ketoglutaryl-[acp] methyl ester + CO2 + Acyl-carrier protein (R10115, EC 2.3.1.179, 2.3.1.41). Catalysed by 3-oxoacyl-[acyl-carrier-protein] synthase I: DY252_12520; 3-oxoacyl-[acyl-carrier-protein] synthase II: DY252_12535, fabF (DY252_15230).
3. 3-Ketoglutaryl-[acp] methyl ester => 3-Hydroxyglutaryl-[acp] methyl ester. 3-Ketoglutaryl-[acp] methyl ester + NADPH + H+ <=> 3-Hydroxyglutaryl-[acp] methyl ester + NADP+ (R10116, EC 1.1.1.100). Catalysed by 3-oxoacyl-[acyl-carrier protein] reductase: DY252_01345, DY252_01375, DY252_04225, fabG (DY252_12530), fabG (DY252_15240), DY252_15855, DY252_16085, fabG (DY252_19795).
4. 3-Hydroxyglutaryl-[acp] methyl ester => Enoylglutaryl-[acp] methyl ester. 3-Hydroxyglutaryl-[acp] methyl ester <=> Enoylglutaryl-[acp] methyl ester + H2O (R10117, EC 4.2.1.59). Catalysed by 3-hydroxyacyl-[acyl-carrier-protein] dehydratase: fabZ (DY252_13320).
5. Enoylglutaryl-[acp] methyl ester => Glutaryl-[acp] methyl ester. Enoylglutaryl-[acp] methyl ester + NADPH + H+ <=> Glutaryl-[acp] methyl ester + NADP+ (R10118, EC 1.3.1.10). Catalysed by enoyl-[acyl-carrier protein] reductase I: fabI (DY252_02670), fabI (DY252_09650).
6. Glutaryl-[acp] methyl ester => 3-Ketopimeloyl-[acp] methyl ester. Glutaryl-[acp] methyl ester + Malonyl-[acyl-carrier protein] <=> 3-Ketopimeloyl-[acp] methyl ester + CO2 + Acyl-carrier protein (R10119, EC 2.3.1.179, 2.3.1.41). Catalysed by 3-oxoacyl-[acyl-carrier-protein] synthase I: DY252_12520; 3-oxoacyl-[acyl-carrier-protein] synthase II: DY252_12535, fabF.
7. 3-Ketopimeloyl-[acp] methyl ester => 3-Hydroxypimeloyl-[acp] methyl ester. 3-Ketopimeloyl-[acp] methyl ester + NADPH + H+ <=> 3-Hydroxypimeloyl-[acp] methyl ester + NADP+ (R10120, EC 1.1.1.100). Catalysed by 3-oxoacyl-[acyl-carrier protein] reductase: DY252_01345, DY252_01375, DY252_04225, fabG, DY252_15855, DY252_16085.
8. 3-Hydroxypimeloyl-[acp] methyl ester => Enoylpimeloyl-[acp] methyl ester. 3-Hydroxypimeloyl-[acp] methyl ester <=> Enoylpimeloyl-[acp] methyl ester + H2O (R10121, EC 4.2.1.59). Catalysed by 3-hydroxyacyl-[acyl-carrier-protein] dehydratase: fabZ.
9. Enoylpimeloyl-[acp] methyl ester => Pimeloyl-[acyl-carrier protein] methyl ester. Enoylpimeloyl-[acp] methyl ester + NADPH + H+ <=> Pimeloyl-[acyl-carrier protein] methyl ester + NADP+ (R10122, EC 1.3.1.10). Catalysed by enoyl-[acyl-carrier protein] reductase I: fabI.
10. Pimeloyl-[acyl-carrier protein] methyl ester => Pimeloyl-[acyl-carrier protein]. Reaction R09725.

Reaction sequence 15 (genes listed for only part of it):
1. Chorismate <=> 4-Hydroxybenzoate. Reaction R01302.
2. 4-Hydroxybenzoate + all-trans-Polyprenyl diphosphate => 4-Hydroxy-3-polyprenylbenzoate. all-trans-Polyprenyl diphosphate + 4-Hydroxybenzoate <=> 4-Hydroxy-3-polyprenylbenzoate + Diphosphate (R05000, EC 2.5.1.39). Catalysed by 4-hydroxybenzoate polyprenyltransferase: DY252_18155.
3. 4-Hydroxy-3-polyprenylbenzoate => 2-Polyprenylphenol. 2-Polyprenylphenol + CO2 <=> 4-Hydroxy-3-polyprenylbenzoate (R04985, EC 4.1.1.98). Catalysed by 4-hydroxy-3-polyprenylbenzoate decarboxylase: DY252_18175; flavin prenyltransferase: DY252_07425.
4. 2-Polyprenylphenol => 2-Polyprenyl-6-hydroxyphenol. 2-Polyprenylphenol + Prephenate + Acceptor <=> 2-Polyprenyl-6-hydroxyphenol + Phenylpyruvate + CO2 + Reduced acceptor (R13439, EC 1.97.1.15). Catalysed by 2-(all-trans-polyprenyl)phenol 6-hydroxylase (prephenate) UbiU: DY252_05940.
5. 2-Polyprenyl-6-hydroxyphenol => 2-Polyprenyl-6-methoxyphenol. 2-Polyprenyl-6-hydroxyphenol + S-Adenosyl-L-methionine <=> 2-Polyprenyl-6-methoxyphenol + S-Adenosyl-L-homocysteine (R08769, EC 2.1.1.222). Catalysed by 2-polyprenyl-6-hydroxyphenyl methylase / 3-demethylubiquinone-9 3-methyltransferase: ubiG (DY252_07240).
6. 2-Polyprenyl-6-methoxyphenol => 2-Methoxy-6-all-trans-polyprenyl-1,4-benzoquinol. 2-Polyprenyl-6-methoxyphenol + Prephenate + Acceptor <=> 2-Methoxy-6-all-trans-polyprenyl-1,4-benzoquinol + Phenylpyruvate + CO2 + Reduced acceptor (R13440, EC 1.97.1.15). Catalysed by 2-(all-trans-polyprenyl)phenol 6-hydroxylase (prephenate) UbiU: DY252_05940.
7. 2-Methoxy-6-all-trans-polyprenyl-1,4-benzoquinol => 5-Methoxy-2-methyl-3-(all-trans-polyprenyl)benzene-1,4-diol. S-Adenosyl-L-methionine + 2-Methoxy-6-all-trans-polyprenyl-1,4-benzoquinol <=> S-Adenosyl-L-homocysteine + 5-Methoxy-2-methyl-3-(all-trans-polyprenyl)benzene-1,4-diol (R09737, EC 2.1.1.201). Catalysed by demethylmenaquinone methyltransferase / 2-methoxy-6-polyprenyl-1,4-benzoquinol methylase: ubiE (DY252_21630).
8. 5-Methoxy-2-methyl-3-(all-trans-polyprenyl)benzene-1,4-diol => 3-Demethylubiquinol. 5-Methoxy-2-methyl-3-(all-trans-polyprenyl)benzene-1,4-diol + Prephenate + Acceptor <=> 3-Demethylubiquinol + Phenylpyruvate + CO2 + Reduced acceptor (R13441, EC 1.97.1.15). Catalysed by 2-(all-trans-polyprenyl)phenol 6-hydroxylase (prephenate) UbiU: DY252_05940.
9. 3-Demethylubiquinol => Ubiquinol. S-Adenosyl-L-methionine + 3-Demethylubiquinol <=> S-Adenosyl-L-homocysteine + Ubiquinol (R12657, EC 2.1.1.64). Catalysed by 2-polyprenyl-6-hydroxyphenyl methylase / 3-demethylubiquinone-9 3-methyltransferase: ubiG.

Reaction sequence 16:
1. L-Glutamine => Carbamoyl phosphate. 2 ATP + L-Glutamine + HCO3- + H2O <=> 2 ADP + Orthophosphate + L-Glutamate + Carbamoyl phosphate (R00575, EC 6.3.5.5). Catalysed by carbamoyl-phosphate synthase large subunit: DY252_05535; carbamoyl-phosphate synthase small subunit: DY252_05540.
2. Carbamoyl phosphate => N-Carbamoyl-L-aspartate. Carbamoyl phosphate + L-Aspartate <=> Orthophosphate + N-Carbamoyl-L-aspartate (R01397, EC 2.1.3.2). Catalysed by aspartate carbamoyltransferase catalytic subunit: DY252_11645.
3. N-Carbamoyl-L-aspartate => (S)-Dihydroorotate. (S)-Dihydroorotate + H2O <=> N-Carbamoyl-L-aspartate (R01993, EC 3.5.2.3). Catalysed by dihydroorotase: DY252_11640, DY252_14475.
4. (S)-Dihydroorotate => Orotate. (S)-Dihydroorotate + Quinone <=> Orotate + Hydroquinone (R01868, EC 1.3.5.2). Catalysed by dihydroorotate dehydrogenase: DY252_16465.
5. Orotate + 5-Phospho-alpha-D-ribose 1-diphosphate => Orotidine 5'-phosphate. Orotidine 5'-phosphate + Diphosphate <=> Orotate + 5-Phospho-alpha-D-ribose 1-diphosphate (R01870, EC 2.4.2.10). Catalysed by orotate phosphoribosyltransferase: DY252_09775.
6. Orotidine 5'-phosphate => UMP. Orotidine 5'-phosphate <=> UMP + CO2 (R00965, EC 4.1.1.23). Catalysed by orotidine-5'-phosphate decarboxylase: DY252_00625.

Reaction sequence 17 (genes listed for only part of it):
1. D-Erythrose 4-phosphate <=> 4-Phospho-D-erythronate. Reaction R01825.
2. 4-Phospho-D-erythronate <=> 2-Oxo-3-hydroxy-4-phosphobutanoate. Reaction R04210.
3. 2-Oxo-3-hydroxy-4-phosphobutanoate <=> O-Phospho-4-hydroxy-L-threonine. O-Phospho-4-hydroxy-L-threonine + 2-Oxoglutarate <=> 2-Oxo-3-hydroxy-4-phosphobutanoate + L-Glutamate (R05085, EC 2.6.1.52). Catalysed by phosphoserine aminotransferase: DY252_11390.
4. O-Phospho-4-hydroxy-L-threonine => 2-Amino-3-oxo-4-phosphonooxybutyrate. O-Phospho-4-hydroxy-L-threonine + NAD+ <=> 2-Amino-3-oxo-4-phosphonooxybutyrate + NADH + H+ (R05681, EC 1.1.1.262). Catalysed by 4-hydroxythreonine-4-phosphate dehydrogenase: pdxA (DY252_15200).
5. 2-Amino-3-oxo-4-phosphonooxybutyrate => 3-Amino-2-oxopropyl phosphate. 2-Amino-3-oxo-4-phosphonooxybutyrate <=> 3-Amino-2-oxopropyl phosphate + CO2 (R07406, EC 1.1.1.262). Catalysed by 4-hydroxythreonine-4-phosphate dehydrogenase: pdxA.
6. 3-Amino-2-oxopropyl phosphate => Pyridoxine phosphate. 3-Amino-2-oxopropyl phosphate + 1-Deoxy-D-xylulose 5-phosphate <=> Pyridoxine phosphate + Orthophosphate + 2 H2O (R05838, EC 2.6.99.2). Catalysed by pyridoxine 5-phosphate synthase: DY252_13080.
7. Pyridoxine phosphate => Pyridoxal phosphate. Pyridoxine phosphate + Oxygen <=> Hydrogen peroxide + Pyridoxal phosphate (R00278, EC 1.4.3.5). Catalysed by pyridoxamine 5'-phosphate oxidase: pdxH (DY252_09695).

Reaction sequence 18 (genes listed for only part of it):
1. L-Tryptophan => L-Formylkynurenine. L-Tryptophan + Oxygen <=> L-Formylkynurenine (R00678, EC 1.13.11.11). Catalysed by tryptophan 2,3-dioxygenase: kynA (DY252_07840).
2. L-Formylkynurenine => L-Kynurenine. Reaction R01959.
3. L-Kynurenine => 3-Hydroxy-L-kynurenine. Reaction R01960.
4. 3-Hydroxy-L-kynurenine => 3-Hydroxyanthranilate. 3-Hydroxy-L-kynurenine + H2O <=> 3-Hydroxyanthranilate + L-Alanine (R02668, EC 3.7.1.3). Catalysed by kynureninase: kynU (DY252_07835).
5. 3-Hydroxyanthranilate => 2-Amino-3-carboxymuconate semialdehyde. Reaction R02665.
6. 2-Amino-3-carboxymuconate semialdehyde => Quinolinate. Quinolinate + H2O <=> 2-Amino-3-carboxymuconate semialdehyde (R04293). Non-enzymatic.
7. Quinolinate => Nicotinate D-ribonucleotide. Reaction R03348 (nadC), as in step 3 of reaction sequence 6.
8. Nicotinate D-ribonucleotide => Deamino-NAD+. Reaction R03005 (DY252_19755), as in step 4 of reaction sequence 6.
9. Deamino-NAD+ => NAD+. Reaction R00189 (DY252_17925), as in step 5 of reaction sequence 6.

Reaction sequence 19 (genes listed for only part of it):
1. L-Valine <=> 3-Methyl-2-oxobutanoic acid. L-Valine + 2-Oxoglutarate <=> 3-Methyl-2-oxobutanoic acid + L-Glutamate (R01214, EC 2.6.1.42). Catalysed by branched-chain amino acid aminotransferase: DY252_05235, DY252_12095, DY252_16675.
2. 3-Methyl-2-oxobutanoic acid => 2-Dehydropantoate. 5,10-Methylenetetrahydrofolate + 3-Methyl-2-oxobutanoic acid + H2O <=> Tetrahydrofolate + 2-Dehydropantoate (R01226, EC 2.1.2.11). Catalysed by 3-methyl-2-oxobutanoate hydroxymethyltransferase: panB (DY252_19935).
3. 2-Dehydropantoate => (R)-Pantoate. (R)-Pantoate + NADP+ <=> 2-Dehydropantoate + NADPH + H+ (R02472, EC 1.1.1.169). Catalysed by 2-dehydropantoate 2-reductase: DY252_04730.
4. New starting compound: L-Aspartate => beta-Alanine. Reaction R00489.
5. (R)-Pantoate + beta-Alanine => Pantothenate. ATP + (R)-Pantoate + beta-Alanine <=> AMP + Diphosphate + Pantothenate (R02473, EC 6.3.2.1). Catalysed by pantoate--beta-alanine ligase: DY252_19940.

Reaction sequence 20 (genes listed for only part of it):
1. GTP => (8S)-3',8-Cyclo-7,8-dihydroguanosine 5'-triphosphate. GTP + S-Adenosyl-L-methionine + Reduced acceptor <=> (8S)-3',8-Cyclo-7,8-dihydroguanosine 5'-triphosphate + 5'-Deoxyadenosine + L-Methionine + Acceptor (R09394, EC 4.1.99.22). Catalysed by GTP 3',8-cyclase: moaA (DY252_17805).
2. (8S)-3',8-Cyclo-7,8-dihydroguanosine 5'-triphosphate => Precursor Z. (8S)-3',8-Cyclo-7,8-dihydroguanosine 5'-triphosphate + H2O <=> Precursor Z + Diphosphate (R11372, EC 4.6.1.17). Catalysed by cyclic pyranopterin monophosphate synthase: moaC (DY252_13260).
3. Precursor Z => Molybdopterin. Precursor Z + 2 Thiocarboxy-[sulfur-carrier protein] <=> Molybdopterin + 2 Sulfur-carrier protein (R09395, EC 2.8.1.12). Catalysed by molybdopterin synthase catalytic subunit: moaE (DY252_04005).
4. Molybdopterin => Adenylated molybdopterin. ATP + Molybdopterin <=> Diphosphate + Adenylated molybdopterin (R09726, EC 2.7.7.75). Catalysed by molybdopterin adenylyltransferase: moaB (DY252_11880).
5. Adenylated molybdopterin => Molybdoenzyme molybdenum cofactor. Reaction R09735.

Reaction sequence 21 (genes listed for only part of it):
1. Tetrahydrofolate => 5,10-Methylenetetrahydrofolate. 5,10-Methylenetetrahydrofolate + Glycine + H2O <=> Tetrahydrofolate + L-Serine (R00945, EC 2.1.2.1). Catalysed by glycine hydroxymethyltransferase: DY252_12890.
2. 5,10-Methylenetetrahydrofolate <=> 5,10-Methenyltetrahydrofolate. 5,10-Methylenetetrahydrofolate + NADP+ <=> 5,10-Methenyltetrahydrofolate + NADPH (R01220, EC 1.5.1.5). Catalysed by methylenetetrahydrofolate dehydrogenase (NADP+) / methenyltetrahydrofolate cyclohydrolase: folD (DY252_20060).
3. 5,10-Methenyltetrahydrofolate <=> 10-Formyltetrahydrofolate. 5,10-Methenyltetrahydrofolate + H2O <=> 10-Formyltetrahydrofolate + H+ (R01655, EC 3.5.4.9). Catalysed by methylenetetrahydrofolate dehydrogenase (NADP+) / methenyltetrahydrofolate cyclohydrolase: folD.
4. 10-Formyltetrahydrofolate => Tetrahydrofolate. Reaction R00943.

Reaction sequence 22 (genes listed for only part of it):
1. Glycine + NAD+ => ADP-5-ethyl-4-methylthiazole-2-carboxylate. Reaction R12026.
2. ADP-5-ethyl-4-methylthiazole-2-carboxylate => 2-(2-Carboxy-4-methylthiazol-5-yl)ethyl phosphate. Reaction R10711.
3. New starting compound: Aminoimidazole ribotide => 4-Amino-2-methyl-5-(phosphooxymethyl)pyrimidine. Reaction R03472.
4. 4-Amino-2-methyl-5-(phosphooxymethyl)pyrimidine => 4-Amino-5-hydroxymethyl-2-methylpyrimidine diphosphate. ATP + 4-Amino-2-methyl-5-(phosphooxymethyl)pyrimidine <=> ADP + 4-Amino-5-hydroxymethyl-2-methylpyrimidine diphosphate (R04509, EC 2.7.4.7). Catalysed by hydroxymethylpyrimidine/phosphomethylpyrimidine kinase: thiD (DY252_10150).
5. 4-Amino-5-hydroxymethyl-2-methylpyrimidine diphosphate + 2-(2-Carboxy-4-methylthiazol-5-yl)ethyl phosphate => Thiamin monophosphate. 4-Amino-5-hydroxymethyl-2-methylpyrimidine diphosphate + 2-(2-Carboxy-4-methylthiazol-5-yl)ethyl phosphate <=> Thiamin monophosphate + Diphosphate + CO2 (R10712, EC 2.5.1.3). Catalysed by thiamine-phosphate pyrophosphorylase: DY252_01675, thiE (DY252_02375), thiE (DY252_10000).
6. Thiamin monophosphate => Thiamin diphosphate. ATP + Thiamin monophosphate <=> ADP + Thiamin diphosphate (R00617, EC 2.7.4.16). Catalysed by thiamine-monophosphate kinase: thiL (DY252_12855).

Further reactions:
  1-Deoxy-D-xylulose 5-phosphate + Iminoglycine + Thiocarboxy-[sulfur-carrier protein] => 2-[(2R,5Z)-2-Carboxy-4-methylthiazol-5(2H)-ylidene]ethyl phosphate. 1-Deoxy-D-xylulose 5-phosphate + Iminoglycine + Thiocarboxy-[sulfur-carrier protein] <=> 2-[(2R,5Z)-2-Carboxy-4-methylthiazol-5(2H)-ylidene]ethyl phosphate + Sulfur-carrier protein + 2 H2O (R10247, EC 2.8.1.10). Catalysed by thiazole synthase: thiS (DY252_14905).
  Demethylmenaquinol => Menaquinol. Demethylmenaquinol + S-Adenosyl-L-methionine <=> Menaquinol + S-Adenosyl-L-homocysteine (R09736, EC 2.1.1.163). Catalysed by demethylmenaquinone methyltransferase / 2-methoxy-6-polyprenyl-1,4-benzoquinol methylase: ubiE.
  2-Polyprenyl-6-methoxyphenol => 2-Methoxy-6-all-trans-polyprenyl-1,4-benzoquinol. 2-Polyprenyl-6-methoxyphenol + Oxygen <=> 2-Methoxy-6-all-trans-polyprenyl-1,4-benzoquinol + H2O (R12658, EC 1.14.13.-). Catalysed by 2-octaprenyl-6-methoxyphenol hydroxylase: ubiH (DY252_02620), DY252_10465.
  Coproporphyrin III => Fe-coproporphyrin III. Fe-coproporphyrin III + 2 H+ <=> Coproporphyrin III + Fe2+ (R11329, EC 4.99.1.9). Catalysed by protoporphyrin/coproporphyrin ferrochelatase: hemH.
  Glycine => 5-Aminolevulinate. Succinyl-CoA + Glycine <=> 5-Aminolevulinate + CoA + CO2 (R00830, EC 2.3.1.37). Catalysed by 5-aminolevulinate synthase: hemA (DY252_09745).
  D-Glucose 1-phosphate => UDP-glucose. UTP + D-Glucose 1-phosphate <=> Diphosphate + UDP-glucose (R00289, EC 2.7.7.9). Catalysed by UTP--glucose-1-phosphate uridylyltransferase: galU (DY252_14995).
  UDP-glucose => UDP-glucuronate. UDP-glucose + H2O + 2 NAD+ <=> UDP-glucuronate + 2 NADH + 2 H+ (R00286, EC 1.1.1.22). Catalysed by UDPglucose 6-dehydrogenase: DY252_14990.
  L-Gulonate => L-Gulono-1,4-lactone. L-Gulono-1,4-lactone + H2O <=> L-Gulonate (R02933, EC 3.1.1.17). Catalysed by gluconolactonase: DY252_12540.
  3-Aminopropanal => beta-Alanine. 3-Aminopropanal + NAD+ + H2O <=> beta-Alanine + NADH + H+ (R00904, EC 1.2.1.3). Catalysed by aldehyde dehydrogenase (NAD+): DY252_04420, DY252_12995, DY252_17310.
  Chorismate => 4-Amino-4-deoxychorismate. Chorismate + L-Glutamine <=> 4-Amino-4-deoxychorismate + L-Glutamate (R01716, EC 2.6.1.85). Catalysed by para-aminobenzoate synthetase component II: DY252_12090; para-aminobenzoate synthetase component I: pabB (DY252_12085).
  Phylloquinone => Phylloquinol. Phylloquinone + NADH + H+ <=> Phylloquinol + NAD+ (R03816, EC 1.6.5.2). Catalysed by NAD(P)H dehydrogenase (quinone): DY252_18630; NAD(P)H dehydrogenase (quinone): DY252_17255; NAD(P)H dehydrogenase (quinone): DY252_09490.
  Heme => Heme O. Heme + H2O + trans,trans-Farnesyl diphosphate <=> Heme O + Diphosphate (R07411, EC 2.5.1.141). Catalysed by heme o synthase: DY252_04315.
  Heme O => Heme A. Heme O + H2O + 2 Acceptor <=> Heme A + 2 Reduced acceptor (R07412, EC 1.17.99.9). Catalysed by heme a synthase: DY252_18025.
  GTP => 7,8-Dihydroneopterin 3'-triphosphate. GTP + H2O <=> 7,8-Dihydroneopterin 3'-triphosphate + Formate (R00424, EC 3.5.4.16). Catalysed by GTP cyclohydrolase IA: folE.
  7,8-Dihydroneopterin 3'-triphosphate => 6-Pyruvoyltetrahydropterin. 7,8-Dihydroneopterin 3'-triphosphate <=> 6-Pyruvoyltetrahydropterin + Triphosphate (R04286, EC 4.2.3.12). Catalysed by 6-pyruvoyltetrahydropterin/6-carboxytetrahydropterin synthase: queD (DY252_17020).
  4-Methyl-5-(2-phosphooxyethyl)thiazole + 4-Amino-5-hydroxymethyl-2-methylpyrimidine diphosphate => Thiamin monophosphate. 4-Amino-5-hydroxymethyl-2-methylpyrimidine diphosphate + 4-Methyl-5-(2-phosphooxyethyl)thiazole <=> Diphosphate + Thiamin monophosphate (R03223, EC 2.5.1.3). Catalysed by thiamine-phosphate pyrophosphorylase: DY252_01675, thiE.
  Menaquinone => Menaquinol. Menaquinone + H+ + NADH <=> Menaquinol + NAD+ (R02964, EC 1.6.5.2). Catalysed by NAD(P)H dehydrogenase (quinone): DY252_18630; NAD(P)H dehydrogenase (quinone): DY252_17255; NAD(P)H dehydrogenase (quinone): DY252_09490.
  NAD+ => NADP+. ATP + NAD+ <=> ADP + NADP+ (R00104, EC 2.7.1.23). Catalysed by NAD+ kinase: DY252_08130.
  Dihydrofolate <=> Folate. Dihydrofolate + NAD+ <=> Folate + NADH + H+ (R02235, EC 1.5.1.3). Catalysed by dihydrofolate reductase: DY252_08300.
  Folate => Tetrahydrofolate. Tetrahydrofolate + 2 NAD+ <=> Folate + 2 NADH + 2 H+ (R00937, EC 1.5.1.3). Catalysed by dihydrofolate reductase: DY252_08300.
  Tetrahydrofolate <=> THF-L-glutamate. ATP + Tetrahydrofolate + L-Glutamate <=> ADP + Orthophosphate + THF-L-glutamate (R00942, EC 6.3.2.17). Catalysed by dihydrofolate synthase / folylpolyglutamate synthase: DY252_02015.
  Folate => Tetrahydrofolate. Tetrahydrofolate + 2 NADP+ <=> Folate + 2 NADPH + 2 H+ (R00940, EC 1.5.1.3). Catalysed by dihydrofolate reductase: DY252_08300.
  Dihydrofolate <=> Folate. Dihydrofolate + NADP+ <=> Folate + NADPH + H+ (R02236, EC 1.5.1.3). Catalysed by dihydrofolate reductase: DY252_08300.
  UDP-glucuronate <=> UDP-D-galacturonate (R01385, EC 5.1.3.6). Catalysed by UDP-glucuronate 4-epimerase: DY252_06875.
  Thiamine => 5-(2-Hydroxyethyl)-4-methylthiazole + 4-Amino-5-hydroxymethyl-2-methylpyrimidine. Thiamine + H2O <=> 4-Amino-5-hydroxymethyl-2-methylpyrimidine + 5-(2-Hydroxyethyl)-4-methylthiazole + H+ (R02133, EC 3.5.99.2). Catalysed by thiaminase (transcriptional activator TenA): DY252_13920, tenA (DY252_14730).
  4-Amino-5-hydroxymethyl-2-methylpyrimidine => 4-Amino-2-methyl-5-(phosphooxymethyl)pyrimidine. ATP + 4-Amino-5-hydroxymethyl-2-methylpyrimidine <=> ADP + 4-Amino-2-methyl-5-(phosphooxymethyl)pyrimidine (R03471, EC 2.7.1.49). Catalysed by hydroxymethylpyrimidine/phosphomethylpyrimidine kinase: thiD.
  5-(2-Hydroxyethyl)-4-methylthiazole => 4-Methyl-5-(2-phosphooxyethyl)thiazole. ATP + 5-(2-Hydroxyethyl)-4-methylthiazole <=> ADP + 4-Methyl-5-(2-phosphooxyethyl)thiazole (R04448, EC 2.7.1.50). Catalysed by hydroxyethylthiazole kinase: DY252_02380.
  Enzyme N6-(dihydrolipoyl)lysine <=> Enzyme N6-(lipoyl)lysine. Enzyme N6-(dihydrolipoyl)lysine + NAD+ <=> Enzyme N6-(lipoyl)lysine + NADH + H+ (R07618, EC 1.8.1.4). Catalysed by dihydrolipoyl dehydrogenase: lpdA (DY252_13180), DY252_20355.
  L-Methionine => S-Adenosyl-L-methionine. Orthophosphate + Diphosphate + S-Adenosyl-L-methionine <=> ATP + L-Methionine + H2O (R00177, EC 2.5.1.6). Catalysed by S-adenosylmethionine synthetase: DY252_01095.
  Cob(I)alamin => Cobamide coenzyme. ATP + Cob(I)alamin <=> Triphosphate + Cobamide coenzyme (R01492, EC 2.5.1.17). Catalysed by cob(I)alamin adenosyltransferase: DY252_04150; cob(I)alamin adenosyltransferase: cobO.
  3-(4-Hydroxyphenyl)pyruvate => Homogentisate. 3-(4-Hydroxyphenyl)pyruvate + Oxygen <=> Homogentisate + CO2 (R02521, EC 1.13.11.27). Catalysed by 4-hydroxyphenylpyruvate dioxygenase: hppD (DY252_19005).
  L-Cysteine => [Enzyme]-S-sulfanylcysteine. [Enzyme]-cysteine + L-Cysteine <=> [Enzyme]-S-sulfanylcysteine + L-Alanine (R07460, EC 2.8.1.7). Catalysed by cysteine desulfurase: iscS (DY252_14765), DY252_14770.
  Reduced FMN => Dimethylbenzimidazole. Reduced FMN + Oxygen <=> Dimethylbenzimidazole + D-Erythrose 4-phosphate + H2O (R09083, EC 1.13.11.79). Catalysed by 5,6-dimethylbenzimidazole synthase: bluB (DY252_03810).
  7,8-Dihydrobiopterin => Tetrahydrobiopterin. Tetrahydrobiopterin + NADP+ <=> 7,8-Dihydrobiopterin + NADPH + H+ (R11765, EC 1.5.1.3). Catalysed by dihydrofolate reductase: DY252_08300.
  THF-polyglutamate <=> THF-polyglutamate. ATP + THF-polyglutamate(n) + L-Glutamate <=> ADP + Orthophosphate + THF-polyglutamate(n+1) (R04241, EC 6.3.2.17). Catalysed by dihydrofolate synthase / folylpolyglutamate synthase: DY252_02015.

Name of this pathway: Biosynthesis of cofactors - Thalassospira indica
KEGG pathway tii01240

Modules complete in this genome:
  Tetrahydrofolate biosynthesis, GTP => THF (M00126)
  Adenine ribonucleotide biosynthesis, IMP => ADP,ATP (M00049)
  Pyrimidine ribonucleotide biosynthesis, UMP => UDP/UTP,CDP/CTP (M00052)
  NAD biosynthesis, aspartate => quinolinate => NAD (M00115)
  Glutathione biosynthesis, glutamate => glutathione (M00118)
  Coenzyme A biosynthesis, pantothenate => CoA (M00120)
  Heme biosynthesis, plants and bacteria, glutamate => heme (M00121)
  Cobalamin biosynthesis, cobyrinate a,c-diamide => cobalamin (M00122)
  Siroheme biosynthesis, glutamyl-tRNA => siroheme (M00846)
  Lipoic acid biosynthesis, plants and bacteria, octanoyl-ACP => dihydrolipoyl-E2/H (M00881)
